Pathway: Fatty acid metabolism - Francisella tularensis subsp. novicida U112
KEGG pathway ftn01212
Organism: Francisella tularensis subsp. novicida U112 (Prokaryotes > Bacteria > other Gammaproteobacteria > Francisella)
Derived from the reference map by orthology, which does not show that the pathway is active here.
Class: Pathway map

[Fatty acid biosynthesis, elongation (module M00083, complete in this genome)]
1. Acetyl-[acyl-carrier protein] + Malonyl-[acyl-carrier protein] => Acetoacetyl-[acp]. Acetyl-[acyl-carrier protein] + Malonyl-[acyl-carrier protein] <=> Acetoacetyl-[acp] + CO2 + Acyl-carrier protein (R04355, EC 2.3.1.179). Catalysed by 3-oxoacyl-[acyl-carrier-protein] synthase II: fabF (FTN_1341).
2. Acetoacetyl-[acp] => (3R)-3-Hydroxybutanoyl-[acyl-carrier protein]. (3R)-3-Hydroxybutanoyl-[acyl-carrier protein] + NADP+ <=> Acetoacetyl-[acp] + NADPH + H+ (R04533, EC 1.1.1.100). Catalysed by 3-oxoacyl-[acyl-carrier protein] reductase: fabG (FTN_1339).
3. (3R)-3-Hydroxybutanoyl-[acyl-carrier protein] => But-2-enoyl-[acyl-carrier protein]. (3R)-3-Hydroxybutanoyl-[acyl-carrier protein] <=> But-2-enoyl-[acyl-carrier protein] + H2O (R04428, EC 4.2.1.59). Catalysed by 3-hydroxyacyl-[acyl-carrier-protein] dehydratase: fabZ (FTN_1479).
4. But-2-enoyl-[acyl-carrier protein] => Butyryl-[acp]. Butyryl-[acp] + NAD+ <=> But-2-enoyl-[acyl-carrier protein] + NADH + H+ (R04429, EC 1.3.1.9). Catalysed by enoyl-[acyl-carrier protein] reductase I: fabl (FTN_1228). Alternatively: Butyryl-[acp] + NADP+ <=> But-2-enoyl-[acyl-carrier protein] + NADPH + H+ (R04430, EC 1.3.1.10). Catalysed by enoyl-[acyl-carrier protein] reductase I: fabl.
5. Butyryl-[acp] + Malonyl-[acyl-carrier protein] => 3-Oxohexanoyl-[acp]. Butyryl-[acp] + Malonyl-[acyl-carrier protein] <=> 3-Oxohexanoyl-[acp] + CO2 + Acyl-carrier protein (R04952, EC 2.3.1.179). Catalysed by 3-oxoacyl-[acyl-carrier-protein] synthase II: fabF.
6. 3-Oxohexanoyl-[acp] => (3R)-3-Hydroxyhexanoyl-[acyl-carrier protein]. (3R)-3-Hydroxyhexanoyl-[acyl-carrier protein] + NADP+ <=> 3-Oxohexanoyl-[acp] + NADPH + H+ (R04953, EC 1.1.1.100). Catalysed by 3-oxoacyl-[acyl-carrier protein] reductase: fabG.
7. (3R)-3-Hydroxyhexanoyl-[acyl-carrier protein] => trans-Hex-2-enoyl-[acp]. (3R)-3-Hydroxyhexanoyl-[acyl-carrier protein] <=> trans-Hex-2-enoyl-[acp] + H2O (R04954, EC 4.2.1.59). Catalysed by 3-hydroxyacyl-[acyl-carrier-protein] dehydratase: fabZ.
8. trans-Hex-2-enoyl-[acp] => Hexanoyl-[acp]. Hexanoyl-[acp] + NAD+ <=> trans-Hex-2-enoyl-[acp] + NADH + H+ (R04955, EC 1.3.1.9). Catalysed by enoyl-[acyl-carrier protein] reductase I: fabl. Alternatively: Hexanoyl-[acp] + NADP+ <=> trans-Hex-2-enoyl-[acp] + NADPH + H+ (R04956, EC 1.3.1.10). Catalysed by enoyl-[acyl-carrier protein] reductase I: fabl.
9. Hexanoyl-[acp] + Malonyl-[acyl-carrier protein] => 3-Oxooctanoyl-[acp]. Hexanoyl-[acp] + Malonyl-[acyl-carrier protein] <=> 3-Oxooctanoyl-[acp] + CO2 + Acyl-carrier protein (R04957, EC 2.3.1.179). Catalysed by 3-oxoacyl-[acyl-carrier-protein] synthase II: fabF.
10. 3-Oxooctanoyl-[acp] => (3R)-3-Hydroxyoctanoyl-[acyl-carrier protein]. (3R)-3-Hydroxyoctanoyl-[acyl-carrier protein] + NADP+ <=> 3-Oxooctanoyl-[acp] + NADPH + H+ (R04536, EC 1.1.1.100). Catalysed by 3-oxoacyl-[acyl-carrier protein] reductase: fabG.
11. (3R)-3-Hydroxyoctanoyl-[acyl-carrier protein] => trans-Oct-2-enoyl-[acp]. (3R)-3-Hydroxyoctanoyl-[acyl-carrier protein] <=> trans-Oct-2-enoyl-[acp] + H2O (R04537, EC 4.2.1.59). Catalysed by 3-hydroxyacyl-[acyl-carrier-protein] dehydratase: fabZ.
12. trans-Oct-2-enoyl-[acp] => Octanoyl-[acp]. Octanoyl-[acp] + NAD+ <=> trans-Oct-2-enoyl-[acp] + NADH + H+ (R04958, EC 1.3.1.9). Catalysed by enoyl-[acyl-carrier protein] reductase I: fabl. Alternatively: Octanoyl-[acp] + NADP+ <=> trans-Oct-2-enoyl-[acp] + NADPH + H+ (R04959, EC 1.3.1.10). Catalysed by enoyl-[acyl-carrier protein] reductase I: fabl.
13. Octanoyl-[acp] + Malonyl-[acyl-carrier protein] => 3-Oxodecanoyl-[acp]. Octanoyl-[acp] + Malonyl-[acyl-carrier protein] <=> 3-Oxodecanoyl-[acp] + CO2 + Acyl-carrier protein (R04960, EC 2.3.1.179). Catalysed by 3-oxoacyl-[acyl-carrier-protein] synthase II: fabF.
14. 3-Oxodecanoyl-[acp] => (3R)-3-Hydroxydecanoyl-[acyl-carrier protein]. (3R)-3-Hydroxydecanoyl-[acyl-carrier protein] + NADP+ <=> 3-Oxodecanoyl-[acp] + NADPH (R04534, EC 1.1.1.100). Catalysed by 3-oxoacyl-[acyl-carrier protein] reductase: fabG.
15. (3R)-3-Hydroxydecanoyl-[acyl-carrier protein] => trans-Dec-2-enoyl-[acp]. (3R)-3-Hydroxydecanoyl-[acyl-carrier protein] <=> trans-Dec-2-enoyl-[acp] + H2O (R04535, EC 4.2.1.59). Catalysed by 3-hydroxyacyl-[acyl-carrier-protein] dehydratase: fabZ.
16. trans-Dec-2-enoyl-[acp] => Decanoyl-[acp]. Decanoyl-[acp] + NAD+ <=> trans-Dec-2-enoyl-[acp] + NADH + H+ (R04961, EC 1.3.1.9). Catalysed by enoyl-[acyl-carrier protein] reductase I: fabl. Alternatively: Decanoyl-[acp] + NADP+ <=> trans-Dec-2-enoyl-[acp] + NADPH + H+ (R04962, EC 1.3.1.10). Catalysed by enoyl-[acyl-carrier protein] reductase I: fabl.
17. Decanoyl-[acp] + Malonyl-[acyl-carrier protein] => 3-Oxododecanoyl-[acp]. Decanoyl-[acp] + Malonyl-[acyl-carrier protein] <=> 3-Oxododecanoyl-[acp] + CO2 + Acyl-carrier protein (R04963, EC 2.3.1.179). Catalysed by 3-oxoacyl-[acyl-carrier-protein] synthase II: fabF.
18. 3-Oxododecanoyl-[acp] => (3R)-3-Hydroxydodecanoyl-[acyl-carrier protein]. (3R)-3-Hydroxydodecanoyl-[acyl-carrier protein] + NADP+ <=> 3-Oxododecanoyl-[acp] + NADPH + H+ (R04964, EC 1.1.1.100). Catalysed by 3-oxoacyl-[acyl-carrier protein] reductase: fabG.
19. (3R)-3-Hydroxydodecanoyl-[acyl-carrier protein] => trans-Dodec-2-enoyl-[acp]. (3R)-3-Hydroxydodecanoyl-[acyl-carrier protein] <=> trans-Dodec-2-enoyl-[acp] + H2O (R04965, EC 4.2.1.59). Catalysed by 3-hydroxyacyl-[acyl-carrier-protein] dehydratase: fabZ.
20. trans-Dodec-2-enoyl-[acp] => Dodecanoyl-[acyl-carrier protein]. Dodecanoyl-[acyl-carrier protein] + NAD+ <=> trans-Dodec-2-enoyl-[acp] + NADH + H+ (R04724, EC 1.3.1.9). Catalysed by enoyl-[acyl-carrier protein] reductase I: fabl. Alternatively: Dodecanoyl-[acyl-carrier protein] + NADP+ <=> trans-Dodec-2-enoyl-[acp] + NADPH + H+ (R04725, EC 1.3.1.10). Catalysed by enoyl-[acyl-carrier protein] reductase I: fabl.
21. Dodecanoyl-[acyl-carrier protein] + Malonyl-[acyl-carrier protein] => 3-Oxotetradecanoyl-[acp]. Dodecanoyl-[acyl-carrier protein] + Malonyl-[acyl-carrier protein] <=> 3-Oxotetradecanoyl-[acp] + CO2 + Acyl-carrier protein (R04726, EC 2.3.1.179). Catalysed by 3-oxoacyl-[acyl-carrier-protein] synthase II: fabF.
22. 3-Oxotetradecanoyl-[acp] => (3R)-3-Hydroxytetradecanoyl-[acyl-carrier protein]. (3R)-3-Hydroxytetradecanoyl-[acyl-carrier protein] + NADP+ <=> 3-Oxotetradecanoyl-[acp] + NADPH + H+ (R04566, EC 1.1.1.100). Catalysed by 3-oxoacyl-[acyl-carrier protein] reductase: fabG.
23. (3R)-3-Hydroxytetradecanoyl-[acyl-carrier protein] => trans-Tetradec-2-enoyl-[acp]. (3R)-3-Hydroxytetradecanoyl-[acyl-carrier protein] <=> trans-Tetradec-2-enoyl-[acp] + H2O (R04568, EC 4.2.1.59). Catalysed by 3-hydroxyacyl-[acyl-carrier-protein] dehydratase: fabZ.
24. trans-Tetradec-2-enoyl-[acp] => Tetradecanoyl-[acp]. Tetradecanoyl-[acp] + NAD+ <=> trans-Tetradec-2-enoyl-[acp] + NADH + H+ (R04966, EC 1.3.1.9). Catalysed by enoyl-[acyl-carrier protein] reductase I: fabl. Alternatively: Tetradecanoyl-[acp] + NADP+ <=> trans-Tetradec-2-enoyl-[acp] + NADPH + H+ (R04967, EC 1.3.1.10). Catalysed by enoyl-[acyl-carrier protein] reductase I: fabl.
25. Tetradecanoyl-[acp] + Malonyl-[acyl-carrier protein] => 3-Oxohexadecanoyl-[acp]. Tetradecanoyl-[acp] + Malonyl-[acyl-carrier protein] <=> 3-Oxohexadecanoyl-[acp] + CO2 + Acyl-carrier protein (R04968, EC 2.3.1.179). Catalysed by 3-oxoacyl-[acyl-carrier-protein] synthase II: fabF.
26. 3-Oxohexadecanoyl-[acp] => (3R)-3-Hydroxypalmitoyl-[acyl-carrier protein]. (3R)-3-Hydroxypalmitoyl-[acyl-carrier protein] + NADP+ <=> 3-Oxohexadecanoyl-[acp] + NADPH + H+ (R04543, EC 1.1.1.100). Catalysed by 3-oxoacyl-[acyl-carrier protein] reductase: fabG.
27. (3R)-3-Hydroxypalmitoyl-[acyl-carrier protein] => trans-Hexadec-2-enoyl-[acp]. (3R)-3-Hydroxypalmitoyl-[acyl-carrier protein] <=> trans-Hexadec-2-enoyl-[acp] + H2O (R04544, EC 4.2.1.59). Catalysed by 3-hydroxyacyl-[acyl-carrier-protein] dehydratase: fabZ.
28. trans-Hexadec-2-enoyl-[acp] => Hexadecanoyl-[acp]. Hexadecanoyl-[acp] + NAD+ <=> trans-Hexadec-2-enoyl-[acp] + NADH + H+ (R04969, EC 1.3.1.9). Catalysed by enoyl-[acyl-carrier protein] reductase I: fabl. Alternatively: Hexadecanoyl-[acp] + NADP+ <=> trans-Hexadec-2-enoyl-[acp] + NADPH + H+ (R04970, EC 1.3.1.10). Catalysed by enoyl-[acyl-carrier protein] reductase I: fabl.

[Fatty acid biosynthesis, initiation (module M00082, complete in this genome)]
1. Acetyl-CoA => Malonyl-CoA. ATP + Acetyl-CoA + HCO3- <=> ADP + Orthophosphate + Malonyl-CoA (R00742, EC 6.4.1.2). Catalysed by acetyl-CoA carboxylase, biotin carboxylase subunit: accC (FTN_0564); acetyl-CoA carboxylase carboxyl transferase subunit alpha: accA (FTN_1508); acetyl-CoA carboxylase carboxyl transferase subunit beta: accD (FTN_0272); acetyl-CoA carboxylase biotin carboxyl carrier protein: accB (FTN_0563).
2. Malonyl-CoA => Malonyl-[acyl-carrier protein]. Malonyl-CoA + Acyl-carrier protein <=> CoA + Malonyl-[acyl-carrier protein] (R01626, EC 2.3.1.39). Catalysed by [acyl-carrier-protein] S-malonyltransferase: fabD (FTN_1338).
3. From the substrate of step 1: Acetyl-CoA => Acetyl-[acyl-carrier protein]. Reaction R01624. No gene is listed for this step.
4. Acetyl-[acyl-carrier protein] + Malonyl-[acyl-carrier protein] => Acetoacetyl-[acp]. Reaction R04355 (fabF), as in step 1 of module M00083.
Alternative to steps 3-4: Acetyl-CoA + Malonyl-[acyl-carrier protein] => Acetoacetyl-[acp]. Acetyl-CoA + Malonyl-[acyl-carrier protein] <=> Acetoacetyl-[acp] + CoA + CO2 (R10707, EC 2.3.1.180). Catalysed by 3-oxoacyl-[acyl-carrier-protein] synthase III: fabH (FTN_1337).

[beta-Oxidation (module M00087, partly present)]
1. Palmitoyl-CoA => trans-Hexadec-2-enoyl-CoA. Palmitoyl-CoA + FAD <=> trans-Hexadec-2-enoyl-CoA + FADH2 (R01279, EC 1.3.99.-). Catalysed by acyl-CoA dehydrogenase: fadE (FTN_1437).
2. trans-Hexadec-2-enoyl-CoA <=> (S)-3-Hydroxyhexadecanoyl-CoA. Reaction R04738. No gene is listed for this step.
3. (S)-3-Hydroxyhexadecanoyl-CoA <=> 3-Oxopalmitoyl-CoA. (S)-3-Hydroxyhexadecanoyl-CoA + NAD+ <=> 3-Oxopalmitoyl-CoA + NADH + H+ (R04737, EC 1.1.1.35). Catalysed by 3-hydroxyacyl-CoA dehydrogenase: FTN_1438.
4. 3-Oxopalmitoyl-CoA <=> Tetradecanoyl-CoA + Acetyl-CoA. Tetradecanoyl-CoA + Acetyl-CoA <=> CoA + 3-Oxopalmitoyl-CoA (R03991, EC 2.3.1.16). Catalysed by acetyl-CoA acyltransferase: fadA (FTN_1439).
5. Tetradecanoyl-CoA => trans-Tetradec-2-enoyl-CoA. Tetradecanoyl-CoA + FAD <=> trans-Tetradec-2-enoyl-CoA + FADH2 (R03990, EC 1.3.99.-). Catalysed by acyl-CoA dehydrogenase: fadE.
6. trans-Tetradec-2-enoyl-CoA <=> (S)-3-Hydroxytetradecanoyl-CoA. Reaction R04740. No gene is listed for this step.
7. (S)-3-Hydroxytetradecanoyl-CoA <=> 3-Oxotetradecanoyl-CoA. (S)-3-Hydroxytetradecanoyl-CoA + NAD+ <=> 3-Oxotetradecanoyl-CoA + NADH (R04739, EC 1.1.1.35). Catalysed by 3-hydroxyacyl-CoA dehydrogenase: FTN_1438.
8. 3-Oxotetradecanoyl-CoA <=> Lauroyl-CoA + Acetyl-CoA. Lauroyl-CoA + Acetyl-CoA <=> CoA + 3-Oxotetradecanoyl-CoA (R03858, EC 2.3.1.16). Catalysed by acetyl-CoA acyltransferase: fadA.
9. Lauroyl-CoA => 2-trans-Dodecenoyl-CoA. Lauroyl-CoA + FAD <=> 2-trans-Dodecenoyl-CoA + FADH2 (R03857, EC 1.3.99.-). Catalysed by acyl-CoA dehydrogenase: fadE.
10. 2-trans-Dodecenoyl-CoA <=> (S)-3-Hydroxydodecanoyl-CoA. Reaction R04170. No gene is listed for this step.
11. (S)-3-Hydroxydodecanoyl-CoA <=> 3-Oxododecanoyl-CoA. (S)-3-Hydroxydodecanoyl-CoA + NAD+ <=> 3-Oxododecanoyl-CoA + NADH + H+ (R04741, EC 1.1.1.35). Catalysed by 3-hydroxyacyl-CoA dehydrogenase: FTN_1438.
12. 3-Oxododecanoyl-CoA <=> Decanoyl-CoA + Acetyl-CoA. Decanoyl-CoA + Acetyl-CoA <=> CoA + 3-Oxododecanoyl-CoA (R04742, EC 2.3.1.16). Catalysed by acetyl-CoA acyltransferase: fadA.
13. Decanoyl-CoA => trans-Dec-2-enoyl-CoA. Decanoyl-CoA + FAD <=> trans-Dec-2-enoyl-CoA + FADH2 (R04754, EC 1.3.99.-). Catalysed by acyl-CoA dehydrogenase: fadE.
14. trans-Dec-2-enoyl-CoA <=> (S)-Hydroxydecanoyl-CoA. Reaction R04744. No gene is listed for this step.
15. (S)-Hydroxydecanoyl-CoA <=> 3-Oxodecanoyl-CoA. (S)-Hydroxydecanoyl-CoA + NAD+ <=> 3-Oxodecanoyl-CoA + NADH + H+ (R04743, EC 1.1.1.35). Catalysed by 3-hydroxyacyl-CoA dehydrogenase: FTN_1438.
16. 3-Oxodecanoyl-CoA <=> Octanoyl-CoA + Acetyl-CoA. Octanoyl-CoA + Acetyl-CoA <=> CoA + 3-Oxodecanoyl-CoA (R03778, EC 2.3.1.16). Catalysed by acetyl-CoA acyltransferase: fadA.
17. Octanoyl-CoA => trans-Oct-2-enoyl-CoA. Octanoyl-CoA + FAD <=> trans-Oct-2-enoyl-CoA + FADH2 (R03777, EC 1.3.99.-). Catalysed by acyl-CoA dehydrogenase: fadE.
18. trans-Oct-2-enoyl-CoA <=> (S)-3-Hydroxyoctanoyl-CoA. Reaction R04746. No gene is listed for this step.
19. (S)-3-Hydroxyoctanoyl-CoA <=> 3-Oxooctanoyl-CoA. (S)-3-Hydroxyoctanoyl-CoA + NAD+ <=> 3-Oxooctanoyl-CoA + NADH + H+ (R04745, EC 1.1.1.35). Catalysed by 3-hydroxyacyl-CoA dehydrogenase: FTN_1438.
20. 3-Oxooctanoyl-CoA <=> Hexanoyl-CoA + Acetyl-CoA. Hexanoyl-CoA + Acetyl-CoA <=> CoA + 3-Oxooctanoyl-CoA (R04747, EC 2.3.1.16). Catalysed by acetyl-CoA acyltransferase: fadA.
21. Hexanoyl-CoA => trans-Hex-2-enoyl-CoA. Hexanoyl-CoA + FAD <=> trans-Hex-2-enoyl-CoA + FADH2 (R04751, EC 1.3.99.-). Catalysed by acyl-CoA dehydrogenase: fadE.
22. trans-Hex-2-enoyl-CoA <=> (S)-Hydroxyhexanoyl-CoA. Reaction R04749. No gene is listed for this step.
23. (S)-Hydroxyhexanoyl-CoA <=> 3-Oxohexanoyl-CoA. (S)-Hydroxyhexanoyl-CoA + NAD+ <=> 3-Oxohexanoyl-CoA + NADH + H+ (R04748, EC 1.1.1.35). Catalysed by 3-hydroxyacyl-CoA dehydrogenase: FTN_1438.
24. 3-Oxohexanoyl-CoA <=> Butanoyl-CoA + Acetyl-CoA. Acetyl-CoA + Butanoyl-CoA <=> CoA + 3-Oxohexanoyl-CoA (R01177, EC 2.3.1.16). Catalysed by acetyl-CoA acyltransferase: fadA.
25. Butanoyl-CoA <=> Crotonoyl-CoA. Butanoyl-CoA + FAD <=> FADH2 + Crotonoyl-CoA (R01175, EC 1.3.99.-). Catalysed by acyl-CoA dehydrogenase: fadE.
26. Crotonoyl-CoA <=> (S)-3-Hydroxybutanoyl-CoA. Reaction R03026. No gene is listed for this step.
27. (S)-3-Hydroxybutanoyl-CoA <=> Acetoacetyl-CoA. (S)-3-Hydroxybutanoyl-CoA + NAD+ <=> Acetoacetyl-CoA + NADH + H+ (R01975, EC 1.1.1.35). Catalysed by 3-hydroxyacyl-CoA dehydrogenase: FTN_1438.
28. Acetoacetyl-CoA <=> Acetyl-CoA. 2 Acetyl-CoA <=> CoA + Acetoacetyl-CoA (R00238, EC 2.3.1.16). Catalysed by acetyl-CoA acyltransferase: fadA.

[Further reactions]
Hexadecanoic acid => Palmitoyl-CoA. ATP + Hexadecanoic acid + CoA <=> AMP + Palmitoyl-CoA + Diphosphate (R01280, EC 6.2.1.3). Catalysed by long-chain-fatty-acid---CoA ligase: FTN_1273, fadD (FTN_1436).
Hexadecanoyl-[acp] => 3-Oxostearoyl-[acp]. Hexadecanoyl-[acp] + Malonyl-[acyl-carrier protein] <=> 3-Oxostearoyl-[acp] + Acyl-carrier protein + CO2 (R07762, EC 2.3.1.179). Catalysed by 3-oxoacyl-[acyl-carrier-protein] synthase II: fabF.
3-Oxostearoyl-[acp] => (3R)-3-Hydroxyoctadecanoyl-[acyl-carrier protein]. 3-Oxostearoyl-[acp] + NADPH + H+ <=> (3R)-3-Hydroxyoctadecanoyl-[acyl-carrier protein] + NADP+ (R07763, EC 1.1.1.100). Catalysed by 3-oxoacyl-[acyl-carrier protein] reductase: fabG.
(3R)-3-Hydroxyoctadecanoyl-[acyl-carrier protein] => (2E)-Octadecenoyl-[acp]. (3R)-3-Hydroxyoctadecanoyl-[acyl-carrier protein] <=> (2E)-Octadecenoyl-[acp] + H2O (R07764, EC 2.3.1.-, 4.2.1.-). Catalysed by 3-hydroxyacyl-[acyl-carrier-protein] dehydratase: fabZ.
(2E)-Octadecenoyl-[acp] => Octadecanoyl-[acyl-carrier protein]. (2E)-Octadecenoyl-[acp] + NADH + H+ <=> Octadecanoyl-[acyl-carrier protein] + NAD+ (R07765, EC 1.3.1.9). Catalysed by enoyl-[acyl-carrier protein] reductase I: fabl.
Links Stearoyl-CoA and Oleoyl-CoA. Stearoyl-CoA + 2 Ferrocytochrome b5 + Oxygen + 2 H+ <=> Oleoyl-CoA + 2 Ferricytochrome b5 + 2 H2O (R02222, EC 1.14.19.1). Catalysed by stearoyl-CoA desaturase (Delta-9 desaturase): FTN_1460, FTN_1564.

[Modules complete in this genome]
beta-Oxidation, acyl-CoA synthesis (M00086)
Fatty acid biosynthesis, initiation (M00082)
Fatty acid biosynthesis, elongation (M00083)
